One subsystem of Path2Models BMID000000140825, a genome-scale metabolic model of Selenomonas sputigena (strain ATCC 35185 / DSM 20758 / VPI D19B-28): 3 reactions and 4 genes.
The model assigns no subsystems; reactions are grouped by the KEGG pathway of their KEGG reaction, so a group may be only a fragment of its pathway. Arrows are two-way because the pipeline did not curate directions.

1. L-glutamate:NAD+ oxidoreductase (deaminating), EC 1.4.1.2, 1.4.1.3, 1.4.1.4
   H2O + NAD(+) + L-glutamate ⇌ H(+) + NADH(2-) + NH4(+) + 2-oxoglutarate  (intracellular)
   Genes: Selsp_0366 or Selsp_0841 or Selsp_1299 or Selsp_1569

2. ATP:acetate phosphotransferase, EC 2.7.2.1, 2.7.2.15
   acetyl phosphate(2-) + ADP ⇌ acetate + ATP  (intracellular)

3. acetyl-CoA:phosphate acetyltransferase, EC 2.3.1.8
   CoA + acetyl phosphate(2-) ⇌ acetyl-CoA(4-) + phosphate  (intracellular)

Subsystem: Taurine and hypotaurine metabolism